One subsystem of AGORA2 Klebsiella pneumoniae subsp pneumoniae Ecl8, a genome-scale metabolic model of Klebsiella pneumoniae subsp pneumoniae Ecl8, version 2.01: 85 reactions and 76 genes.
Reactions are grouped by the subsystem they have in other AGORA2 strains.

1. 2,3-Cyclic UMP 3-nucleotidohydrolase, EC 3.1.4.16
   2,3-cyclic UMP(1-) + H2O => 3-UMP(2-) + H+  (cytoplasm)
   Genes: BN373_RS23370

2. 2,3-Cyclic CMP 3-nucleotidohydrolase, EC 3.1.4.16
   2,3-Cyclic CMP + H2O => 3-cmp + H+  (cytoplasm)
   Genes: BN373_RS23370

3. 2,3-Cyclic AMP 3-nucleotidohydrolase, EC 3.1.4.16
   2,3-Cyclic AMP + H2O => 3-AMP(2-) + H+  (cytoplasm)
   Genes: BN373_RS23370

4. 2,3-Cyclic GMP 3-nucleotidohydrolase, EC 3.1.4.16
   2,3-Cyclic GMP + H2O => 3-GMP + H+  (cytoplasm)
   Genes: BN373_RS23370

5. Adenylate Kinase, EC 2.7.4.3
   AMP + ATP <=> 2 ADP  (cytoplasm)
   Genes: 1226680.3.969_17.peg

6. adenylate kinase (Inorganic triphosphate), EC 2.7.4.3
   AMP + triphosphate(5-) <=> ADP + Diphosphate  (cytoplasm)
   Genes: WP_002892184.1 or BN373_RS19860 or WP_004180132.1

7. Adentylate Kinase (GTP), EC 2.7.4.10, 2.7.4.4
   AMP + GTP <=> ADP + GDP  (cytoplasm)
   Genes: 1226680.3.969_17.peg

8. Adenylate Cyclase, EC 4.6.1.1
   ATP => 3,5-cyclic AMP(1-) + Diphosphate  (cytoplasm)
   Genes: BN373_RS04470 or BN373_RS00425 or WP_002883383.1 or WP_002883383.1 or BN373_RS00425 or BN373_RS04470

9. 3, 5-Cyclic-Nucleotide Phosphodiesterase, EC 3.1.4.17, 3.1.4.53
   3,5-cyclic AMP(1-) + H2O => AMP + H+  (cytoplasm)
   Genes: BN373_RS04535 or BN373_RS22990

10. ADPribose Diphosphatase, EC 3.6.1.13
   ADPribose + H2O => AMP + 2 H+ + alpha-D-Ribose 5-phosphate  (cytoplasm)
   Genes: BN373_RS04525 or WP_002922970.1

11. Adenosine Monophosphate Deaminase, EC 3.5.4.17, 3.5.4.6
   AMP + H2O + H+ => IMP + Ammonium  (cytoplasm)
   Genes: BN373_RS24725

12. Adenylosuccinate Synthase, EC 6.3.4.4
   L-aspartate + GTP + IMP => N6-(1,2-Dicarboxyethyl)-AMP + GDP + 2 H+ + phosphate  (cytoplasm)
   Genes: 1226680.3.193.peg

13. IMP Dehydrogenase, EC 1.1.1.205
   H2O + IMP + NAD+ => H+ + NADH + Xanthosine 5-phosphate  (cytoplasm)
   Genes: 1226680.3.2441_19.peg or 1226680.3.3546_19.peg

14. GMP Synthase, EC 6.3.5.2
   ATP + L-glutamine + H2O + Xanthosine 5-phosphate => AMP + L-glutamate + GMP + 2 H+ + Diphosphate  (cytoplasm)
   Genes: 1226680.3.3547_17.peg

15. Guanylate Kinase (GMP:ATP), EC 2.7.4.8
   ATP + GMP <=> ADP + GDP  (cytoplasm)
   Genes: BN373_RS23920 or BN373_RS01870 or WP_002922664.1 or BN373_RS01870 or BN373_RS23920 or WP_002922664.1

16. guanylate kinase (GMPdATP), EC 2.7.4.8
   dATP + GMP <=> dADP + GDP  (cytoplasm)
   Genes: WP_002922664.1 or BN373_RS01870 or BN373_RS23920

17. adenylate kinase (dATP)
   AMP + dATP <=> ADP + dADP  (cytoplasm)
   Genes: 1226680.3.969_17.peg

18. Nucleoside-Diphosphate Kinase (ATP:dADP), EC 2.7.4.6
   ATP + dADP <=> ADP + dATP  (cytoplasm)
   Genes: BN373_RS07445 or WP_004144312.1

19. ATP:AMP Phosphotransferase Ec:2.7.4.11
   ATP + dAMP(2-) <=> ADP + dADP  (cytoplasm)
   Genes: BN373_RS19860 or WP_004180132.1 or WP_002892184.1

20. GMP Reductase, EC 1.7.1.7
   GMP + 2 H+ + NADPH => IMP + NADP+ + Ammonium  (cytoplasm)
   Genes: 1226680.3.610.peg

21. 5-Nucleotidase (GMP), EC 3.1.3.5
   GMP + H2O => Guanosine + phosphate  (cytoplasm)
   Genes: BN373_RS19830 or BN373_RS00755

22. Guanosine ribohydrolase, EC 3.2.2.1
   Guanosine + H2O => Guanine + D-ribose  (cytoplasm)
   Genes: BN373_RS21995 or BN373_RS12350

23. guanosine kinase, EC 2.7.1.73
   ATP + Guanosine => ADP + GMP + H+  (cytoplasm)
   Genes: BN373_RS19850

24. Guanosine Aminohydrolase, EC 3.5.4.15
   Guanosine + H2O + H+ <=> Ammonium + xanthosine  (cytoplasm)
   Genes: BN373_RS24890 or WP_004212825.1 or BN373_RS09440

25. Purine-Nucleoside Phosphorylase (Xanthosine), EC 2.4.2.-, 2.4.2.1
   phosphate + xanthosine <=> alpha-D-Ribose 1-phosphate + Xanthine  (cytoplasm)
   Genes: BN373_RS22195 or WP_002887789.1

26. Purine-Nucleoside Phosphorylase (Adenosine), EC 2.4.2.1
   Adenosine + phosphate <=> Adenine + alpha-D-Ribose 1-phosphate  (cytoplasm)
   Genes: BN373_RS22195 or WP_002887789.1

27. adenine deaminase, EC 3.5.4.2
   Adenine + H2O + H+ => Hypoxanthine + Ammonium  (cytoplasm)
   Genes: BN373_RS09150 or WP_004899487.1

28. Xanthosine hydrolase, EC 3.2.2.8
   H2O + xanthosine => D-ribose + Xanthine  (cytoplasm)
   Genes: BN373_RS12350 or BN373_RS21995

29. 5-Nucleotidase (XMP), EC 3.1.3.5
   H2O + Xanthosine 5-phosphate => phosphate + xanthosine  (cytoplasm)
   Genes: BN373_RS00755 or BN373_RS19830

30. AMP nucleosidase, EC 3.2.2.4
   AMP + H2O => Adenine + alpha-D-Ribose 5-phosphate  (cytoplasm)
   Genes: BN373_RS09710 or WP_004899241.1

31. Ap4A hydrolase, EC 3.6.1.41
   P(1),P(4)-bis(5-adenosyl) tetraphosphate(4-) + H2O => 2 ADP + 2 H+  (cytoplasm)
   Genes: BN373_RS21880

32. 3, 5-Bisphosphate Nucleotidase, EC 3.1.3.7, 3.1.3.97
   H2O + adenosine 3,5-bismonophosphate(4-) => AMP + phosphate  (cytoplasm)
   Genes: BN373_RS23365

33. 3,5-Cyclic-nucleotide 5-nucleotidohydrolase
   3,5-Cyclic nucleotide + H2O <=> Nucleoside 5-phosphate  (cytoplasm)
   Genes: BN373_RS22990 or BN373_RS04535

34. ATPcytidine 5-Phosphotransferase, EC 2.7.1.213, 2.7.1.48
   ATP + Cytidine => ADP + CMP + H+  (cytoplasm)
   Genes: BN373_RS09320 or WP_002912442.1 or BN373_RS05990 or WP_004900250.1

35. cytidine kinase (GTP), EC 2.7.1.213, 2.7.1.48
   Cytidine + GTP => CMP + GDP + H+  (cytoplasm)
   Genes: BN373_RS09320 or WP_002912442.1 or WP_004900250.1 or BN373_RS05990

36. Cytidylate Kinase (CMP), EC 2.7.4.14, 2.7.4.25
   ATP + CMP <=> ADP + CDP  (cytoplasm)
   Genes: WP_002898160.1 or BN373_RS16845

37. adenylate kinase (CTP)
   AMP + CTP <=> ADP + CDP  (cytoplasm)
   Genes: 1226680.3.969_17.peg

38. Nucleoside-Diphosphate Kinase (ATP:CDP), EC 2.7.4.6
   ATP + CDP <=> ADP + CTP  (cytoplasm)
   Genes: BN373_RS07445 or WP_004144312.1

39. dCTP deaminase, EC 3.5.4.13
   CTP + H2O + H+ => Ammonium + UTP  (cytoplasm)
   Genes: WP_004151145.1 or BN373_RS09325

40. CTP Synthase (NH3), EC 6.3.4.2
   ATP + Ammonium + UTP => ADP + CTP + 2 H+ + phosphate  (cytoplasm)
   Genes: BN373_RS06145 or BN373_RS15660 or WP_004144895.1 or BN373_RS03880

41. ribonucleoside-triphosphate reductase (CTP), EC 1.17.4.2
   CTP + Reduced thioredoxin => dCTP + H2O + Oxidized thioredoxin  (cytoplasm)
   Genes: BN373_RS23185

42. adenylate kinase (dCTP)
   AMP + dCTP <=> ADP + dCDP  (cytoplasm)
   Genes: 1226680.3.969_17.peg

43. Cytidylate Kinase (dCMP), EC 2.7.4.13, 2.7.4.14, 2.7.4.25
   ATP + dCMP <=> ADP + dCDP  (cytoplasm)
   Genes: BN373_RS16845 or WP_002898160.1

44. Nucleoside-Diphosphate Kinase (ATP:dCDP), EC 2.7.4.6
   ATP + dCDP <=> ADP + dCTP  (cytoplasm)
   Genes: BN373_RS07445 or WP_004144312.1

45. dCTP deaminase, EC 3.5.4.13
   dCTP + H2O + H+ => dUTP + Ammonium  (cytoplasm)
   Genes: WP_004151145.1 or BN373_RS09325

46. adenylate kinase (dUTP)
   AMP + dUTP <=> ADP + dUDP  (cytoplasm)
   Genes: 1226680.3.969_17.peg

47. Nucleoside-Diphosphate Kinase (ATP:dUDP), EC 2.7.4.6
   ATP + dUDP <=> ADP + dUTP  (cytoplasm)
   Genes: BN373_RS07445 or WP_004144312.1

48. ATP:dUMP Phosphotransferase, EC 3.2.1.18
   ATP + dUMP <=> ADP + dUDP  (cytoplasm)
   Genes: BN373_RS01870 or BN373_RS23920 or WP_002922664.1

49. UTPcytidine 5-phosphotransferase, EC 2.7.1.48
   Cytidine + UTP => CMP + H+ + UDP  (cytoplasm)
   Genes: BN373_RS09320 or WP_002912442.1 or WP_004900250.1 or BN373_RS05990

50. Nucleoside-Diphosphate Kinase (ATP:UDP), EC 2.7.4.6
   ATP + UDP <=> ADP + UTP  (cytoplasm)
   Genes: 1226680.3.3558_16.peg

51. ribonucleoside-triphosphate reductase (UTP), EC 1.17.4.2
   Reduced thioredoxin + UTP => dUTP + H2O + Oxidized thioredoxin  (cytoplasm)
   Genes: BN373_RS23185

52. Uridine triphosphate:AMP phosphotransferase, EC 2.7.4.10
   AMP + UTP <=> ADP + UDP  (cytoplasm)
   Genes: 1226680.3.969_17.peg

53. Ribonucleoside-Diphosphate Reductase (CDP), EC 1.17.4.1
   CDP + Reduced thioredoxin => dCDP + H2O + Oxidized thioredoxin  (cytoplasm)
   Genes: BN373_RS08670 or (BN373_RS06775 and BN373_RS06770 and BN373_RS06765) or BN373_RS08675

54. Deoxyguanylate Kinase (dGMP:ATP), EC 2.7.4.12, 2.7.4.13, 2.7.4.8
   ATP + dGMP <=> ADP + dGDP  (cytoplasm)
   Genes: BN373_RS23920 or BN373_RS01870 or WP_002922664.1 or WP_002922664.1 or BN373_RS23920 or BN373_RS01870

55. adenylate kinase (dGTP)
   AMP + dGTP <=> ADP + dGDP  (cytoplasm)
   Genes: 1226680.3.969_17.peg

56. Nucleoside-Diphosphate Kinase (ATP:dGDP), EC 2.7.4.6
   ATP + dGDP <=> ADP + dGTP  (cytoplasm)
   Genes: BN373_RS07445 or WP_004144312.1

57. Deoxyuridine Kinase (ATP:Deoxyuridine), EC 2.7.1.145, 2.7.1.21
   ATP + Deoxyuridine => ADP + dUMP + H+  (cytoplasm)
   Genes: WP_002910100.1 or BN373_RS10865 or WP_002915158.1

58. Thymidylate Synthase, EC 2.1.1.45
   dUMP + 5,10-Methylenetetrahydrofolate => 7,8-Dihydrofolate + dTMP  (cytoplasm)
   Genes: 1226680.3.3931_20.peg

59. DTMP Kinase, EC 2.7.4.12, 2.7.4.13, 2.7.4.9
   ATP + dTMP => ADP + dTDP  (cytoplasm)
   Genes: BN373_RS16090 or WP_002900674.1

60. adenylate kinase (dTTP)
   AMP + dTTP <=> ADP + dTDP  (cytoplasm)
   Genes: 1226680.3.969_17.peg

61. Nucleoside-Diphosphate Kinase (ATP:dTDP), EC 2.7.4.6
   ATP + dTDP <=> ADP + dTTP  (cytoplasm)
   Genes: BN373_RS07445 or WP_004144312.1

62. Deoxyuridine Phosphorylase, EC 2.4.2.1, 2.4.2.2, 2.4.2.3, 2.4.2.4
   Deoxyuridine + phosphate <=> 2-Deoxy-D-ribose 1-phosphate + uracil  (cytoplasm)
   Genes: BN373_RS22195 or WP_002887789.1

63. guanosine-5-triphosphate,3-diphosphate diphosphatase, EC 3.6.1.40
   Guanosine 3-diphosphate 5-triphosphate + H2O => H+ + phosphate + Guanosine 3,5-bis(diphosphate)  (cytoplasm)
   Genes: BN373_RS00555 or WP_002883220.1

64. guanosine-3,5-bis(diphosphate) 3-diphosphatase, EC 3.1.7.2
   H2O + Guanosine 3,5-bis(diphosphate) => GDP + Diphosphate  (cytoplasm)
   Genes: BN373_RS01860 or BN373_RS06135

65. Inosine hydrolase, EC 3.2.2.8
   H2O + Inosine => Hypoxanthine + D-ribose  (cytoplasm)
   Genes: BN373_RS21995 or BN373_RS12350 or WP_004173907.1

66. Nucleoside-Diphosphate Kinase (ATP:GDP), EC 2.7.4.6
   ATP + GDP <=> ADP + GTP  (cytoplasm)
   Genes: BN373_RS07445 or WP_004144312.1

67. Nucleoside-Diphosphate Kinase (ATP:DIDP), EC 2.7.4.6
   ATP + dIDP <=> ADP + dITP(4-)  (cytoplasm)
   Genes: WP_004144312.1

68. ATP:nucleoside-phosphate phosphotransferase
   ATP + Nucleoside phosphate <=> ADP + Nucleoside diphosphate  (cytoplasm)
   Genes: WP_002922664.1 or BN373_RS01870 or BN373_RS23920

69. 5-Nucleotidase (dAMP), EC 3.1.3.5, 3.1.3.89
   dAMP(2-) + H2O => 2-deoxyadenosine + phosphate  (cytoplasm)
   Genes: BN373_RS19830 or BN373_RS00755

70. Deoxyadenosine Deaminase, EC 3.5.4.4
   2-deoxyadenosine + H2O + H+ => Deoxyinosine + Ammonium  (cytoplasm)
   Genes: WP_004151209.1 or BN373_RS12115

71. 5-Nucleotidase (AMP), EC 3.1.3.5
   AMP + H2O => Adenosine + phosphate  (cytoplasm)
   Genes: BN373_RS00755 or BN373_RS19830

72. Adenosine Kinase, EC 2.7.1.20, 2.7.1.74
   Adenosine + ATP => ADP + AMP + H+  (cytoplasm)
   Genes: WP_004222669.1 or BN373_RS21585

73. 5-Nucleotidase (dGMP), EC 3.1.3.5, 3.1.3.89
   dGMP + H2O => Deoxyguanosine + phosphate  (cytoplasm)
   Genes: BN373_RS19830 or BN373_RS00755

74. 3, 5-Cyclic-Nucleotide Phosphodiesterase, EC 3.1.4.17, 3.1.4.35
   3,5-cyclic GMP(1-) + H2O => GMP + H+  (cytoplasm)
   Genes: BN373_RS22990 or BN373_RS04535

75. Ribonucleoside-Diphosphate Reductase (ADP), EC 1.17.4.1
   ADP + Reduced thioredoxin => dADP + H2O + Oxidized thioredoxin  (cytoplasm)
   Genes: BN373_RS08670 or (BN373_RS06765 and BN373_RS06775 and BN373_RS06770) or BN373_RS08675

76. Ribonucleoside-Diphosphate Reductase (GDP), EC 1.17.4.1
   GDP + Reduced thioredoxin => dGDP + H2O + Oxidized thioredoxin  (cytoplasm)
   Genes: BN373_RS08670 or (BN373_RS06765 and BN373_RS06770 and BN373_RS06775) or BN373_RS08675

77. Ribonucleoside-Diphosphate Reductase (UDP), EC 1.17.4.1
   Reduced thioredoxin + UDP => dUDP + H2O + Oxidized thioredoxin  (cytoplasm)
   Genes: BN373_RS08670 or (BN373_RS06775 and BN373_RS06770 and BN373_RS06765) or BN373_RS08675

78. ribonucleoside-triphosphate reductase (ATP), EC 1.17.4.2
   ATP + Reduced thioredoxin => dATP + H2O + Oxidized thioredoxin  (cytoplasm)
   Genes: BN373_RS23185

79. ribonucleoside-triphosphate reductase (GTP), EC 1.17.4.2
   GTP + Reduced thioredoxin => dGTP + H2O + Oxidized thioredoxin  (cytoplasm)
   Genes: BN373_RS23185

80. Sulfate Adenylyltransferase, EC 2.7.7.4
   ATP + H+ + sulfate => 5-adenylyl sulfate(2-) + Diphosphate  (cytoplasm)
   Genes: 1226680.3.3818_9.peg or 1226680.3.3819_10.peg

81. Adenylyl-Sulfate Kinase, EC 2.7.1.25
   5-adenylyl sulfate(2-) + ATP => ADP + H+ + Phosphoadenosine phosphosulfate  (cytoplasm)
   Genes: 1226680.3.3817.peg

82. Thymidine Kinase (ATP:Thymidine), EC 2.7.1.145, 2.7.1.21
   ATP + Thymidine => ADP + dTMP + H+  (cytoplasm)
   Genes: WP_002910100.1 or BN373_RS10865 or WP_002915158.1

83. UMP Kinase, EC 2.7.4.14, 2.7.4.22, 2.7.4.4
   ATP + UMP <=> ADP + UDP  (cytoplasm)
   Genes: WP_002892184.1 or BN373_RS19860 or WP_004180132.1 or BN373_RS01870 or BN373_RS23920 or WP_002922664.1

84. ITPcytidine 5-phosphotransferase, EC 2.7.4.14
   Cytidine + ITP(3-) => CMP + H+ + IDP(3-)  (cytoplasm)
   Genes: BN373_RS16845 or WP_002898160.1 or BN373_RS05990 or WP_004900250.1

85. Nucleoside-Diphosphate Kinase (ATP:IDP), EC 2.7.4.6
   ATP + IDP(3-) <=> ADP + ITP(3-)  (cytoplasm)
   Genes: BN373_RS07445 or WP_004144312.1

Genes: BN373_RS23370, BN373_RS09150, WP_004899487.1, 1226680.3.969_17.peg, WP_002892184.1, BN373_RS19860, WP_004180132.1, BN373_RS04470, BN373_RS00425, WP_002883383.1, WP_004222669.1, BN373_RS21585, BN373_RS04525, WP_002922970.1, 1226680.3.3817.peg, 1226680.3.193.peg, BN373_RS24725, BN373_RS09710, WP_004899241.1, BN373_RS21880, BN373_RS23365, BN373_RS22990, BN373_RS04535, BN373_RS06145, BN373_RS15660, WP_004144895.1, BN373_RS03880, BN373_RS09320, WP_002912442.1, BN373_RS05990, WP_004900250.1, BN373_RS16845, WP_002898160.1, WP_004151209.1, BN373_RS12115, WP_004151145.1, BN373_RS09325, BN373_RS23920, BN373_RS01870, WP_002922664.1, BN373_RS16090, WP_002900674.1, WP_002910100.1, BN373_RS10865, WP_002915158.1, BN373_RS22195, WP_002887789.1, 1226680.3.610.peg, 1226680.3.3547_17.peg, BN373_RS21995, BN373_RS12350, BN373_RS19850, BN373_RS00555, WP_002883220.1, 1226680.3.2441_19.peg, 1226680.3.3546_19.peg, WP_004173907.1, BN373_RS07445, WP_004144312.1, 1226680.3.3558_16.peg, BN373_RS00755, BN373_RS19830, BN373_RS01860, BN373_RS06135, BN373_RS08670, BN373_RS06765, BN373_RS06775, BN373_RS06770, BN373_RS08675, BN373_RS23185, 1226680.3.3818_9.peg, 1226680.3.3819_10.peg, 1226680.3.3931_20.peg, BN373_RS24890, WP_004212825.1, BN373_RS09440

Subsystem: Nucleotide interconversion